trehalose biosynthesis III in Brevundimonas naejangsanensis
Subsystem of Brevundimonas-naejangsanensis (paromita98/RECONSTRUCTION-OF-GENOME-SCALE-METABOLIC-MODEL), a genome-scale metabolic model of Brevundimonas naejangsanensis. It holds 6 reactions.

1. Trehalose-6-phosphate phosphohydrolase, EC 3.1.3.12
   H2O + Trehalose 6-phosphate → Phosphate + TRHL  (cytosol)
   KEGG R02778, R06228; MetaNetX MNXR104926

2. 6-O-mycolyl-trehalose-6-phosphatase, EC 3.1.3.12
   H2O + 6-O-mycolyl-trehalose-6-phosphate-c0 → Phosphate + alpha,alpha'-Trehalose 6-mycolate  (cytosol)

3. 6-O-cis-methoxy-mycolyl-trehalose-6-phosphatase, EC 3.1.3.12
   H2O + 6-O-cis-methoxy-mycolyl-trehalose 6-phosphate → Phosphate + trehalose-cis-methoxy-mono-mycolate  (cytosol)

4. 6-O-trans-methoxy-mycolyl-trehalose-6-phosphatase, EC 3.1.3.12
   H2O + 6-O-trans-methoxy-mycolyl-trehalose 6-phosphate → Phosphate + trehalose-trans-methoxy-mono-mycolate  (cytosol)

5. 6-O-cis-keto-mycolyl-trehalose-6-phosphatase, EC 3.1.3.12
   H2O + 6-O-cis-keto-mycolyl-trehalose 6-phosphate → Phosphate + trehalose-cis-keto-mono-mycolate  (cytosol)

6. 6-O-trans-keto-mycolyl-trehalose-6-phosphatase, EC 3.1.3.12
   H2O + 6-O-trans-keto-mycolyl-trehalose 6-phosphate → Phosphate + trehalose-trans-keto-mono-mycolate  (cytosol)